# Nucleotide metabolism - Vibrio sp. sp1
KEGG pathway vip01232
Organism: Vibrio sp. sp1 (Prokaryotes > Bacteria > other Gammaproteobacteria > Vibrio)
Derived from the reference map by orthology, which does not show that the pathway is active here.
Class: Pathway map

Deoxyribonucleotide biosynthesis, ADP/GDP/CDP/UDP => dATP/dGTP/dCTP/dUTP (module M00053, complete in this genome)
1. ADP => dADP. dADP + Thioredoxin disulfide + H2O <=> Thioredoxin + ADP (R02017, EC 1.17.4.1). Catalysed by ribonucleoside-diphosphate reductase alpha chain: nrdA (H9L11_00880); ribonucleoside-diphosphate reductase beta chain: nrdB (H9L11_00885).
2. dADP <=> dATP. ATP + dADP <=> ADP + dATP (R01137, EC 2.7.4.6). Catalysed by nucleoside-diphosphate kinase: ndk (H9L11_09850).
3. New starting compound: GDP => dGDP. dGDP + Thioredoxin disulfide + H2O <=> GDP + Thioredoxin (R02019, EC 1.17.4.1). Catalysed by ribonucleoside-diphosphate reductase alpha chain: nrdA; ribonucleoside-diphosphate reductase beta chain: nrdB.
4. dGDP <=> dGTP. ATP + dGDP <=> ADP + dGTP (R01857, EC 2.7.4.6). Catalysed by nucleoside-diphosphate kinase: ndk.
5. New starting compound: CDP => dCDP. dCDP + Thioredoxin disulfide + H2O <=> Thioredoxin + CDP (R02024, EC 1.17.4.1). Catalysed by ribonucleoside-diphosphate reductase alpha chain: nrdA; ribonucleoside-diphosphate reductase beta chain: nrdB.
6. dCDP <=> dCTP. ATP + dCDP <=> ADP + dCTP (R02326, EC 2.7.4.6). Catalysed by nucleoside-diphosphate kinase: ndk.
7. New starting compound: UDP <=> dUDP. dUDP + Thioredoxin disulfide + H2O <=> Thioredoxin + UDP (R02018, EC 1.17.4.1). Catalysed by ribonucleoside-diphosphate reductase alpha chain: nrdA; ribonucleoside-diphosphate reductase beta chain: nrdB.
8. dUDP <=> dUTP. ATP + dUDP <=> ADP + dUTP (R02331, EC 2.7.4.6). Catalysed by nucleoside-diphosphate kinase: ndk.

Guanine ribonucleotide biosynthesis, IMP => GDP,GTP (module M00050, complete in this genome)
1. IMP => Xanthosine 5'-phosphate. IMP + NAD+ + H2O <=> Xanthosine 5'-phosphate + NADH + H+ (R01130, EC 1.1.1.205). Catalysed by IMP dehydrogenase: guaB (H9L11_09905).
2. Xanthosine 5'-phosphate => GMP. ATP + Xanthosine 5'-phosphate + Ammonia <=> AMP + Diphosphate + GMP (R01230, EC 6.3.5.2). Catalysed by GMP synthase (glutamine-hydrolysing): guaA (H9L11_09910). Alternatively: ATP + Xanthosine 5'-phosphate + L-Glutamine + H2O <=> AMP + Diphosphate + GMP + L-Glutamate (R01231, EC 6.3.5.2). Catalysed by GMP synthase (glutamine-hydrolysing): guaA.
3. GMP <=> GDP. ATP + GMP <=> ADP + GDP (R00332, EC 2.7.4.8). Catalysed by guanylate kinase: gmk (H9L11_07615).
4. GDP <=> GTP. ATP + GDP <=> ADP + GTP (R00330, EC 2.7.4.6). Catalysed by nucleoside-diphosphate kinase: ndk.

Pyrimidine ribonucleotide biosynthesis, UMP => UDP/UTP,CDP/CTP (module M00052, complete in this genome)
1. UMP <=> UDP. ATP + UMP <=> ADP + UDP (R00158, EC 2.7.4.22). Catalysed by uridylate kinase: pyrH (H9L11_02720).
2. UDP <=> UTP. ATP + UDP <=> ADP + UTP (R00156, EC 2.7.4.6). Catalysed by nucleoside-diphosphate kinase: ndk.
3. UTP => CTP. ATP + UTP + Ammonia <=> ADP + Orthophosphate + CTP (R00571, EC 6.3.4.2). Catalysed by CTP synthase: H9L11_03960. Alternatively: ATP + UTP + L-Glutamine + H2O <=> ADP + Orthophosphate + CTP + L-Glutamate (R00573, EC 6.3.4.2). Catalysed by CTP synthase: H9L11_03960.
4. CTP <=> CDP. ATP + CDP <=> ADP + CTP (R00570, EC 2.7.4.6). Catalysed by nucleoside-diphosphate kinase: ndk.

Adenine ribonucleotide biosynthesis, IMP => ADP,ATP (module M00049, complete in this genome)
1. IMP => N6-(1,2-Dicarboxyethyl)-AMP. GTP + IMP + L-Aspartate <=> GDP + Orthophosphate + N6-(1,2-Dicarboxyethyl)-AMP (R01135, EC 6.3.4.4). Catalysed by adenylosuccinate synthase: H9L11_05280, H9L11_15470.
2. N6-(1,2-Dicarboxyethyl)-AMP => AMP. N6-(1,2-Dicarboxyethyl)-AMP <=> Fumarate + AMP (R01083, EC 4.3.2.2). Catalysed by adenylosuccinate lyase: purB (H9L11_12585).
3. AMP <=> ADP. ATP + AMP <=> 2 ADP (R00127, EC 2.7.4.3). Catalysed by adenylate kinase: adk (H9L11_11145).
4. ADP <=> ATP. ATP + NDP <=> ADP + Nucleoside triphosphate (R00331, EC 2.7.4.6). Catalysed by nucleoside-diphosphate kinase: ndk.

Pyrimidine deoxyribonucleotide biosynthesis, UDP => dTTP (module M00938, partly present)
1. UDP <=> dUDP. Reaction R02018 (nrdA, nrdB), as in step 7 of module M00053.
2. dUDP <=> dUTP. Reaction R02331 (ndk), as in step 8 of module M00053.
3. dUTP => dUMP. Reaction R02100. No gene is listed for this step.
4. dUMP => dTMP. dUMP + 5,10-Methylenetetrahydrofolate <=> Dihydrofolate + dTMP (R02101, EC 2.1.1.45). Catalysed by thymidylate synthase: H9L11_09430.
5. dTMP => dTDP. ATP + dTMP <=> ADP + dTDP (R02094, EC 2.7.4.9). Catalysed by dTMP kinase: H9L11_01450.
6. dTDP <=> dTTP. ATP + dTDP <=> ADP + dTTP (R02093, EC 2.7.4.6). Catalysed by nucleoside-diphosphate kinase: ndk.

Adenine ribonucleotide degradation, AMP => Urate (module M00958, partly present)
1. AMP => IMP. Reaction R00181. No gene is listed for this step.
2. IMP => Inosine. IMP + H2O <=> Inosine + Orthophosphate (R01126, EC 3.1.3.5). Catalysed by 5'-nucleotidase: H9L11_21275; 5'/3'-nucleotidase: surE (H9L11_03930); 5'-nucleotidase / UDP-sugar diphosphatase: H9L11_10825, H9L11_12920.
3. From the substrate of step 1: AMP => Adenosine. AMP + H2O <=> Adenosine + Orthophosphate (R00183, EC 3.1.3.5). Catalysed by 5'-nucleotidase: H9L11_21275; 5'/3'-nucleotidase: surE; 5'-nucleotidase / UDP-sugar diphosphatase: H9L11_10825, H9L11_12920.
4. Adenosine => Inosine. Adenosine + H2O <=> Inosine + Ammonia (R01560, EC 3.5.4.4). Catalysed by adenosine deaminase: add (H9L11_07390); purine-nucleoside/S-methyl-5'-thioadenosine phosphorylase / adenosine deaminase: pgeF (H9L11_09600).
5. Inosine <=> Hypoxanthine. Inosine + Orthophosphate <=> Hypoxanthine + alpha-D-Ribose 1-phosphate (R01863, EC 2.4.2.1). Catalysed by purine-nucleoside phosphorylase: xapA (H9L11_07160); purine-nucleoside phosphorylase: deoD (H9L11_03235), deoD (H9L11_18545); purine-nucleoside/S-methyl-5'-thioadenosine phosphorylase / adenosine deaminase: pgeF; purine/pyrimidine-nucleoside phosphorylase: H9L11_16970.
6. Hypoxanthine => Xanthine. Reaction R01768 or R01769. No gene is listed for this step.
7. Xanthine => Urate. Reaction R02103 or R02107. No gene is listed for this step.

Guanine ribonucleotide degradation, GMP => Urate (module M00959, partly present)
1. GMP => Guanosine. GMP + H2O <=> Guanosine + Orthophosphate (R01227, EC 3.1.3.5). Catalysed by 5'-nucleotidase: H9L11_21275; 5'/3'-nucleotidase: surE; 5'-nucleotidase / UDP-sugar diphosphatase: H9L11_10825, H9L11_12920.
2. Guanosine <=> Guanine. Guanosine + Orthophosphate <=> Guanine + alpha-D-Ribose 1-phosphate (R02147, EC 2.4.2.1). Catalysed by purine-nucleoside phosphorylase: xapA; purine-nucleoside phosphorylase: deoD; purine-nucleoside/S-methyl-5'-thioadenosine phosphorylase / adenosine deaminase: pgeF; purine/pyrimidine-nucleoside phosphorylase: H9L11_16970.
3. Guanine => Xanthine. Reaction R01676. No gene is listed for this step.
4. Xanthine => Urate. Reaction R02103 or R02107. No gene is listed for this step.

Further reactions
AMP => Adenine. AMP + H2O <=> Adenine + D-Ribose 5-phosphate (R00182, EC 3.2.2.4). Catalysed by pyrimidine/purine-5'-nucleotide nucleosidase: H9L11_10490.
Adenine <=> AMP. AMP + Diphosphate <=> Adenine + 5-Phospho-alpha-D-ribose 1-diphosphate (R00190, EC 2.4.2.7). Catalysed by adenine phosphoribosyltransferase: apt (H9L11_02030).
Adenine => Hypoxanthine. Adenine + H2O <=> Hypoxanthine + Ammonia (R01244, EC 3.5.4.2). Catalysed by adenine deaminase: H9L11_23280.
Hypoxanthine => IMP. IMP + Diphosphate <=> Hypoxanthine + 5-Phospho-alpha-D-ribose 1-diphosphate (R01132, EC 2.4.2.8). Catalysed by hypoxanthine phosphoribosyltransferase: hpt (H9L11_03630).
GMP => IMP. IMP + Ammonia + NADP+ <=> GMP + NADPH + H+ (R01134, EC 1.7.1.7). Catalysed by GMP reductase: H9L11_22730.
dGTP => Deoxyguanosine. dGTP + H2O <=> Deoxyguanosine + Triphosphate (R01856, EC 3.1.5.1). Catalysed by dGTPase: H9L11_11635.
dGMP => Deoxyguanosine. dGMP + H2O <=> Deoxyguanosine + Orthophosphate (R01968, EC 3.1.3.5, 3.1.3.89). Catalysed by 5'-nucleotidase: H9L11_21275; 5'/3'-nucleotidase: surE; 5'-deoxynucleotidase: yfbR (H9L11_11640); 5'-nucleotidase / UDP-sugar diphosphatase: H9L11_10825, H9L11_12920.
Deoxyguanosine <=> Guanine. Deoxyguanosine + Orthophosphate <=> Guanine + 2-Deoxy-D-ribose 1-phosphate (R01969, EC 2.4.2.1). Catalysed by purine-nucleoside phosphorylase: xapA; purine-nucleoside phosphorylase: deoD.
Guanine => GMP. GMP + Diphosphate <=> Guanine + 5-Phospho-alpha-D-ribose 1-diphosphate (R01229, EC 2.4.2.22, 2.4.2.8). Catalysed by hypoxanthine phosphoribosyltransferase: hpt; xanthine phosphoribosyltransferase: tet(34) (H9L11_10370).
dGMP <=> dGDP. ATP + dGMP <=> ADP + dGDP (R02090, EC 2.7.4.8). Catalysed by guanylate kinase: gmk.
CMP => Cytosine. CMP + H2O <=> Cytosine + D-Ribose 5-phosphate (R00510, EC 3.2.2.10). Catalysed by pyrimidine/purine-5'-nucleotide nucleosidase: H9L11_10490.
Cytosine => Uracil. Cytosine + H2O <=> Uracil + Ammonia (R00974, EC 3.5.4.1). Catalysed by cytosine/creatinine deaminase: H9L11_23155.
Uracil => UMP. UMP + Diphosphate <=> Uracil + 5-Phospho-alpha-D-ribose 1-diphosphate (R00966, EC 2.4.2.9). Catalysed by uracil phosphoribosyltransferase: upp (H9L11_02540).
UMP => Uridine. UMP + H2O <=> Uridine + Orthophosphate (R00963, EC 3.1.3.5, 3.1.3.-). Catalysed by 5'-nucleotidase: H9L11_21275; 5'/3'-nucleotidase: surE; pyrimidine 5'-nucleotidase: yjjG (H9L11_16165); 5'-nucleotidase / UDP-sugar diphosphatase: H9L11_10825, H9L11_12920.
Uridine => UMP. ATP + Uridine <=> ADP + UMP (R00964, EC 2.7.1.48). Catalysed by uridine kinase: udk (H9L11_01545).
UMP => Uracil. UMP + H2O <=> Uracil + D-Ribose 5-phosphate (R12955, EC 3.2.2.10). Catalysed by pyrimidine/purine-5'-nucleotide nucleosidase: H9L11_10490.
Uridine => UMP. GTP + Uridine <=> GDP + UMP (R00968, EC 2.7.1.48). Catalysed by uridine kinase: udk.
Uridine <=> Uracil. Uridine + Orthophosphate <=> Uracil + alpha-D-Ribose 1-phosphate (R01876, EC 2.4.2.2, 2.4.2.3). Catalysed by uridine phosphorylase: udp (H9L11_11815), H9L11_22035; purine/pyrimidine-nucleoside phosphorylase: H9L11_16970.
CMP => Cytidine. CMP + H2O <=> Cytidine + Orthophosphate (R00511, EC 3.1.3.5, 3.1.3.-). Catalysed by 5'-nucleotidase: H9L11_21275; 5'/3'-nucleotidase: surE; pyrimidine 5'-nucleotidase: yjjG; 5'-nucleotidase / UDP-sugar diphosphatase: H9L11_10825, H9L11_12920.
Cytidine => CMP. ATP + Cytidine <=> ADP + CMP (R00513, EC 2.7.1.48). Catalysed by uridine kinase: udk.
CMP <=> CDP. ATP + CMP <=> ADP + CDP (R00512, EC 2.7.4.25). Catalysed by CMP/dCMP kinase: cmk (H9L11_01360).
Cytidine => CMP. GTP + Cytidine <=> GDP + CMP (R00517, EC 2.7.1.48). Catalysed by uridine kinase: udk.
Cytidine => Uridine. Cytidine + H2O <=> Uridine + Ammonia (R01878, EC 3.5.4.5). Catalysed by cytidine deaminase: cdd (H9L11_13340).
Cytidine <=> Cytosine. Cytidine + Orthophosphate <=> Cytosine + alpha-D-Ribose 1-phosphate (R02296, EC 2.4.2.2). Catalysed by purine/pyrimidine-nucleoside phosphorylase: H9L11_16970.
dCMP => dUMP. dCMP + H2O <=> dUMP + Ammonia (R01663, EC 3.5.4.12). Catalysed by dCMP deaminase: H9L11_22870.
dUMP => dUDP. ATP + dUMP <=> ADP + dUDP (R02098, EC 2.7.4.9). Catalysed by dTMP kinase: H9L11_01450.
dUMP => Deoxyuridine. dUMP + H2O <=> Deoxyuridine + Orthophosphate (R02102, EC 3.1.3.5, 3.1.3.89, 3.1.3.-). Catalysed by 5'-nucleotidase: H9L11_21275; 5'/3'-nucleotidase: surE; 5'-deoxynucleotidase: yfbR; pyrimidine 5'-nucleotidase: yjjG; 5'-nucleotidase / UDP-sugar diphosphatase: H9L11_10825, H9L11_12920.
Deoxyuridine => dUMP. ATP + Deoxyuridine <=> ADP + dUMP (R02099, EC 2.7.1.21). Catalysed by thymidine kinase: H9L11_12685.
dCMP => Deoxycytidine. dCMP + H2O <=> Deoxycytidine + Orthophosphate (R01664, EC 3.1.3.5, 3.1.3.89, 3.1.3.-). Catalysed by 5'-nucleotidase: H9L11_21275; 5'/3'-nucleotidase: surE; 5'-deoxynucleotidase: yfbR; pyrimidine 5'-nucleotidase: yjjG; 5'-nucleotidase / UDP-sugar diphosphatase: H9L11_10825, H9L11_12920.
dCMP <=> dCDP. ATP + dCMP <=> ADP + dCDP (R01665, EC 2.7.4.25). Catalysed by CMP/dCMP kinase: cmk.
Deoxycytidine => Deoxyuridine. Deoxycytidine + H2O <=> Deoxyuridine + Ammonia (R02485, EC 3.5.4.5). Catalysed by cytidine deaminase: cdd.
dTMP => Thymidine. dTMP + H2O <=> Thymidine + Orthophosphate (R01569, EC 3.1.3.5, 3.1.3.89, 3.1.3.-). Catalysed by 5'-nucleotidase: H9L11_21275; 5'/3'-nucleotidase: surE; 5'-deoxynucleotidase: yfbR; pyrimidine 5'-nucleotidase: yjjG; 5'-nucleotidase / UDP-sugar diphosphatase: H9L11_10825, H9L11_12920.
Thymidine => dTMP. ATP + Thymidine <=> ADP + dTMP (R01567, EC 2.7.1.21). Catalysed by thymidine kinase: H9L11_12685.
dTMP => Thymine. dTMP + H2O <=> Thymine + 2-Deoxy-D-ribose 1-phosphate (R12956, EC 3.2.2.10). Catalysed by pyrimidine/purine-5'-nucleotide nucleosidase: H9L11_10490.
Thymidine <=> Thymine. Thymidine + Orthophosphate <=> Thymine + 2-Deoxy-D-ribose 1-phosphate (R01570, EC 2.4.2.2, 2.4.2.4). Catalysed by thymidine phosphorylase: deoA (H9L11_03245); purine/pyrimidine-nucleoside phosphorylase: H9L11_16970.
dTTP => dTMP. dTTP + H2O <=> dTMP + Diphosphate (R11323, EC 3.6.1.9, 3.6.1.-). Catalysed by nucleoside triphosphate diphosphatase: mazG (H9L11_03965); nucleoside triphosphate pyrophosphatase: maf (H9L11_04675).
Inosine <=> IMP. ATP + Inosine <=> ADP + IMP (R01131, EC 2.7.1.73). Catalysed by inosine kinase: H9L11_12605, H9L11_21360.
Adenosine <=> Adenine. Adenosine + Orthophosphate <=> Adenine + alpha-D-Ribose 1-phosphate (R01561, EC 2.4.2.1). Catalysed by purine-nucleoside phosphorylase: xapA; purine-nucleoside phosphorylase: deoD; purine-nucleoside/S-methyl-5'-thioadenosine phosphorylase / adenosine deaminase: pgeF; purine/pyrimidine-nucleoside phosphorylase: H9L11_16970.
Xanthine => Xanthosine 5'-phosphate. Xanthosine 5'-phosphate + Diphosphate <=> Xanthine + 5-Phospho-alpha-D-ribose 1-diphosphate (R02142, EC 2.4.2.22, 2.4.2.8). Catalysed by hypoxanthine phosphoribosyltransferase: hpt; xanthine phosphoribosyltransferase: tet(34).
Xanthosine 5'-phosphate => Xanthosine. Xanthosine 5'-phosphate + H2O <=> Xanthosine + Orthophosphate (R02719, EC 3.1.3.5). Catalysed by 5'-nucleotidase: H9L11_21275; 5'/3'-nucleotidase: surE; 5'-nucleotidase / UDP-sugar diphosphatase: H9L11_10825, H9L11_12920.
Xanthosine <=> Xanthine. Xanthosine + Orthophosphate <=> Xanthine + alpha-D-Ribose 1-phosphate (R02297, EC 2.4.2.1). Catalysed by purine-nucleoside phosphorylase: xapA; purine-nucleoside phosphorylase: deoD; purine/pyrimidine-nucleoside phosphorylase: H9L11_16970.
ATP => AMP. ATP + H2O <=> AMP + Diphosphate (R00087, EC 3.6.1.9). Catalysed by nucleoside triphosphate diphosphatase: mazG.
ATP => dATP. ATP + Formate <=> dATP + CO2 + H2O (R11634, EC 1.1.98.6). Catalysed by ribonucleoside-triphosphate reductase (formate): nrdD (H9L11_20955).
GTP => GMP. GTP + H2O <=> GMP + Diphosphate (R00426, EC 3.6.1.9). Catalysed by nucleoside triphosphate diphosphatase: mazG.
GTP => dGTP. GTP + Formate <=> dGTP + CO2 + H2O (R11633, EC 1.1.98.6). Catalysed by ribonucleoside-triphosphate reductase (formate): nrdD.
UTP => UMP. UTP + H2O <=> UMP + Diphosphate (R00662, EC 3.6.1.9, 3.6.1.-). Catalysed by nucleoside triphosphate diphosphatase: mazG; nucleoside triphosphate pyrophosphatase: maf; UTP pyrophosphatase: H9L11_13435.
UTP => dUTP. UTP + Formate <=> dUTP + CO2 + H2O (R11635, EC 1.1.98.6). Catalysed by ribonucleoside-triphosphate reductase (formate): nrdD.
CTP => CMP. CTP + H2O <=> CMP + Diphosphate (R00515, EC 3.6.1.9, 3.6.1.-). Catalysed by nucleoside triphosphate diphosphatase: mazG; nucleoside triphosphate pyrophosphatase: maf.
CTP => dCTP. CTP + Formate <=> dCTP + CO2 + H2O (R11636, EC 1.1.98.6). Catalysed by ribonucleoside-triphosphate reductase (formate): nrdD.
Guanosine <=> GMP. ATP + Guanosine <=> ADP + GMP (R01228, EC 2.7.1.73). Catalysed by inosine kinase: H9L11_12605, H9L11_21360.
XTP => Xanthosine 5'-phosphate. XTP + H2O <=> Xanthosine 5'-phosphate + Diphosphate (R02720, EC 3.6.1.66). Catalysed by XTP/dITP diphosphohydrolase: H9L11_04240.
dIDP <=> dITP. ATP + dIDP <=> ADP + dITP (R03530, EC 2.7.4.6). Catalysed by nucleoside-diphosphate kinase: ndk.
dITP => 2'-Deoxyinosine 5'-phosphate. dITP + H2O <=> 2'-Deoxyinosine 5'-phosphate + Diphosphate (R03531, EC 3.6.1.66). Catalysed by XTP/dITP diphosphohydrolase: H9L11_04240.
2'-Deoxyinosine 5'-phosphate => Deoxyinosine. 2'-Deoxyinosine 5'-phosphate + H2O <=> Deoxyinosine + Orthophosphate (R12958, EC 3.1.3.5, 3.1.3.89). Catalysed by 5'-nucleotidase: H9L11_21275; 5'/3'-nucleotidase: surE; 5'-deoxynucleotidase: yfbR; 5'-nucleotidase / UDP-sugar diphosphatase: H9L11_10825, H9L11_12920.
Deoxyinosine <=> Hypoxanthine. Deoxyinosine + Orthophosphate <=> Hypoxanthine + 2-Deoxy-D-ribose 1-phosphate (R02748, EC 2.4.2.1). Catalysed by purine-nucleoside phosphorylase: xapA; purine-nucleoside phosphorylase: deoD.
XTP => XDP. XTP + H2O <=> XDP + Orthophosphate (R12589, EC 3.6.1.73). Catalysed by inosine/xanthosine triphosphatase: yjjX (H9L11_09570).
ITP => IDP. ITP + H2O <=> IDP + Orthophosphate (R00719, EC 3.6.1.73). Catalysed by inosine/xanthosine triphosphatase: yjjX.
IDP <=> ITP. ATP + IDP <=> ADP + ITP (R00722, EC 2.7.4.6). Catalysed by nucleoside-diphosphate kinase: ndk.
dAMP <=> dADP. ATP + dAMP <=> ADP + dADP (R01547, EC 2.7.4.3). Catalysed by adenylate kinase: adk.
dAMP => Deoxyadenosine. dAMP + H2O <=> Deoxyadenosine + Orthophosphate (R02088, EC 3.1.3.5, 3.1.3.89). Catalysed by 5'-nucleotidase: H9L11_21275; 5'/3'-nucleotidase: surE; 5'-deoxynucleotidase: yfbR; 5'-nucleotidase / UDP-sugar diphosphatase: H9L11_10825, H9L11_12920.
Deoxyadenosine => Deoxyinosine. Deoxyadenosine + H2O <=> Deoxyinosine + Ammonia (R02556, EC 3.5.4.4). Catalysed by adenosine deaminase: add.
Deoxyadenosine <=> Adenine. Deoxyadenosine + Orthophosphate <=> Adenine + 2-Deoxy-D-ribose 1-phosphate (R02557, EC 2.4.2.1). Catalysed by purine-nucleoside phosphorylase: xapA; purine-nucleoside phosphorylase: deoD.

Modules complete in this genome
Adenine ribonucleotide biosynthesis, IMP => ADP,ATP (M00049)
Guanine ribonucleotide biosynthesis, IMP => GDP,GTP (M00050)
Pyrimidine ribonucleotide biosynthesis, UMP => UDP/UTP,CDP/CTP (M00052)
Deoxyribonucleotide biosynthesis, ADP/GDP/CDP/UDP => dATP/dGTP/dCTP/dUTP (M00053)
